A KEGG organism pathway
Organism: Picosynechococcus sp. PCC 73109 (Prokaryotes > Bacteria > Cyanobacteriota > Picosynechococcus)
Genes are placed on KEGG's reference pathway by orthology. The organism may not use every step.
Only part of this genome's gene assignments is listed here.

Reaction sequence 1
1. Chorismate => Anthranilate. Chorismate + Ammonia <=> Anthranilate + Pyruvate + H2O (R00985, EC 4.1.3.27). Catalysed by anthranilate synthase component I: AWQ23_03560; anthranilate synthase component II: AWQ23_09025. Alternatively: Chorismate + L-Glutamine <=> Anthranilate + Pyruvate + L-Glutamate (R00986, EC 4.1.3.27). Catalysed by anthranilate synthase component I: AWQ23_03560; anthranilate synthase component II: AWQ23_09025.
2. Anthranilate <=> N-(5-Phospho-D-ribosyl)anthranilate. N-(5-Phospho-D-ribosyl)anthranilate + Diphosphate <=> Anthranilate + 5-Phospho-alpha-D-ribose 1-diphosphate (R01073, EC 2.4.2.18). Catalysed by anthranilate phosphoribosyltransferase: AWQ23_11005.
3. N-(5-Phospho-D-ribosyl)anthranilate <=> 1-(2-Carboxyphenylamino)-1-deoxy-D-ribulose 5-phosphate (R03509, EC 5.3.1.24). Catalysed by phosphoribosylanthranilate isomerase: AWQ23_14255.
4. 1-(2-Carboxyphenylamino)-1-deoxy-D-ribulose 5-phosphate <=> Indoleglycerol phosphate. 1-(2-Carboxyphenylamino)-1-deoxy-D-ribulose 5-phosphate <=> Indoleglycerol phosphate + CO2 + H2O (R03508, EC 4.1.1.48). Catalysed by indole-3-glycerol phosphate synthase: AWQ23_06920.
5. Indoleglycerol phosphate <=> L-Tryptophan. L-Serine + Indoleglycerol phosphate <=> L-Tryptophan + D-Glyceraldehyde 3-phosphate + H2O (R02722, EC 4.2.1.20). Catalysed by tryptophan synthase alpha chain: AWQ23_02970; tryptophan synthase beta chain: AWQ23_01635.

Reaction sequence 2 (genes listed for only part of it)
1. Phosphoenolpyruvate + D-Erythrose 4-phosphate => 2-Dehydro-3-deoxy-D-arabino-heptonate 7-phosphate. Phosphoenolpyruvate + D-Erythrose 4-phosphate + H2O <=> 2-Dehydro-3-deoxy-D-arabino-heptonate 7-phosphate + Orthophosphate (R01826, EC 2.5.1.54). Catalysed by 3-deoxy-7-phosphoheptulonate synthase: AWQ23_09300.
2. 2-Dehydro-3-deoxy-D-arabino-heptonate 7-phosphate => 3-Dehydroquinate. 2-Dehydro-3-deoxy-D-arabino-heptonate 7-phosphate <=> 3-Dehydroquinate + Orthophosphate (R03083, EC 4.2.3.4). Catalysed by 3-dehydroquinate synthase: AWQ23_05850.
3. 3-Dehydroquinate <=> 3-Dehydroshikimate. 3-Dehydroquinate <=> 3-Dehydroshikimate + H2O (R03084, EC 4.2.1.10). Catalysed by 3-dehydroquinate dehydratase II: AWQ23_12595.
4. 3-Dehydroshikimate <=> Shikimate. Reaction R02413.
5. Shikimate => Shikimate 3-phosphate. ATP + Shikimate <=> ADP + Shikimate 3-phosphate (R02412, EC 2.7.1.71). Catalysed by shikimate kinase: AWQ23_12545.
6. Shikimate 3-phosphate <=> 5-O-(1-Carboxyvinyl)-3-phosphoshikimate. Phosphoenolpyruvate + Shikimate 3-phosphate <=> Orthophosphate + 5-O-(1-Carboxyvinyl)-3-phosphoshikimate (R03460, EC 2.5.1.19). Catalysed by 3-phosphoshikimate 1-carboxyvinyltransferase: AWQ23_01020.
7. 5-O-(1-Carboxyvinyl)-3-phosphoshikimate => Chorismate. 5-O-(1-Carboxyvinyl)-3-phosphoshikimate <=> Chorismate + Orthophosphate (R01714, EC 4.2.3.5). Catalysed by chorismate synthase: AWQ23_10740.

Reaction sequence 3
1. Chorismate <=> Prephenate (R01715, EC 5.4.99.5). Catalysed by chorismate mutase: AWQ23_12660.
2. Prephenate => Phenylpyruvate. Prephenate <=> Phenylpyruvate + H2O + CO2 (R01373, EC 4.2.1.51). Catalysed by prephenate dehydratase: AWQ23_11975.
3. Phenylpyruvate <=> L-Phenylalanine. L-Phenylalanine + 2-Oxoglutarate <=> Phenylpyruvate + L-Glutamate (R00694, EC 2.6.1.1, 2.6.1.9). Catalysed by aspartate aminotransferase: AWQ23_02720; histidinol-phosphate aminotransferase: AWQ23_02715.

Further reactions
  3-(4-Hydroxyphenyl)pyruvate <=> L-Tyrosine. L-Tyrosine + 2-Oxoglutarate <=> 3-(4-Hydroxyphenyl)pyruvate + L-Glutamate (R00734, EC 2.6.1.1, 2.6.1.9). Catalysed by aspartate aminotransferase: AWQ23_02720; histidinol-phosphate aminotransferase: AWQ23_02715.
  L-Arogenate => L-Tyrosine. L-Arogenate + NADP+ <=> L-Tyrosine + CO2 + NADPH + H+ (R00733, EC 1.3.1.78). Catalysed by arogenate dehydrogenase (NADP+): AWQ23_03540.
  L-Arogenate => L-Phenylalanine. L-Arogenate <=> L-Phenylalanine + H2O + CO2 (R00691, EC 4.2.1.51). Catalysed by prephenate dehydratase: AWQ23_11975.
  Indoleglycerol phosphate <=> Indole. Indoleglycerol phosphate <=> Indole + D-Glyceraldehyde 3-phosphate (R02340, EC 4.2.1.20). Catalysed by tryptophan synthase alpha chain: AWQ23_02970; tryptophan synthase beta chain: AWQ23_01635.
  Indole => L-Tryptophan. L-Serine + Indole <=> L-Tryptophan + H2O (R00674, EC 4.2.1.20). Catalysed by tryptophan synthase alpha chain: AWQ23_02970; tryptophan synthase beta chain: AWQ23_01635.

Name of this pathway: Phenylalanine, tyrosine and tryptophan biosynthesis - Picosynechococcus sp. PCC 73109
KEGG pathway syv00400
Class: Metabolism > Amino acid metabolism

Modules complete in this genome
  Tryptophan biosynthesis, chorismate => tryptophan (M00023)
